A KEGG organism pathway
Organism: Pseudomonas sp. MPC6
Genes are placed on KEGG's reference pathway by orthology. The organism may not use every step.
Only part of this genome's gene assignments is listed here.

[Reaction sequence 1 (genes listed for only part of it)]
1. D-Fructose 6-phosphate => D-Glucosamine 6-phosphate. Reaction R00768.
2. D-Glucosamine 6-phosphate <=> alpha-D-Glucosamine 1-phosphate. Reaction R02060.
3. alpha-D-Glucosamine 1-phosphate => N-Acetyl-alpha-D-glucosamine 1-phosphate. Acetyl-CoA + alpha-D-Glucosamine 1-phosphate <=> CoA + N-Acetyl-alpha-D-glucosamine 1-phosphate (R05332, EC 2.3.1.157). Catalysed by bifunctional UDP-N-acetylglucosamine pyrophosphorylase / glucosamine-1-phosphate N-acetyltransferase: glmU (ELQ88_02530).
4. N-Acetyl-alpha-D-glucosamine 1-phosphate => UDP-N-acetyl-alpha-D-glucosamine. UTP + N-Acetyl-alpha-D-glucosamine 1-phosphate <=> Diphosphate + UDP-N-acetyl-alpha-D-glucosamine (R00416, EC 2.7.7.23). Catalysed by bifunctional UDP-N-acetylglucosamine pyrophosphorylase / glucosamine-1-phosphate N-acetyltransferase: glmU.

The pathway described above: Amino sugar and nucleotide sugar metabolism - Pseudomonas sp. MPC6
KEGG pathway psmp00520
Class: Metabolism > Glycan biosynthesis and metabolism

[Modules complete in this genome]
  UDP-GlcNAc biosynthesis, prokaryotes, Fru-6P => UDP-GlcNAc (M00909)
  UDP-MurNAc biosynthesis, Fru-6P => UDP-MurNAc (M00995)
